A KEGG organism pathway
Organism: Polynucleobacter ibericus (Prokaryotes > Bacteria > Betaproteobacteria > Polynucleobacter) (part 2 of 6)
The steps and any description are KEGG's general ones. This genome's genes are matched to them by orthology.

[Reaction sequence 8]
6. N-Succinyl-2-L-amino-6-oxoheptanedioate <=> N-Succinyl-LL-2,6-diaminoheptanedioate. N-Succinyl-LL-2,6-diaminoheptanedioate + 2-Oxoglutarate <=> N-Succinyl-2-L-amino-6-oxoheptanedioate + L-Glutamate (R04475, EC 2.6.1.17). Catalysed by acetylornithine/N-succinyldiaminopimelate aminotransferase: AOC20_07980.
7. N-Succinyl-LL-2,6-diaminoheptanedioate <=> LL-2,6-Diaminoheptanedioate. N-Succinyl-LL-2,6-diaminoheptanedioate + H2O <=> Succinate + LL-2,6-Diaminoheptanedioate (R02734, EC 3.5.1.18). Catalysed by succinyl-diaminopimelate desuccinylase: dapE (AOC20_02580).
8. LL-2,6-Diaminoheptanedioate <=> meso-2,6-Diaminoheptanedioate (R02735, EC 5.1.1.7). Catalysed by diaminopimelate epimerase: dapF (AOC20_09325).
9. meso-2,6-Diaminoheptanedioate <=> L-Lysine. meso-2,6-Diaminoheptanedioate <=> L-Lysine + CO2 (R00451, EC 4.1.1.20). Catalysed by diaminopimelate decarboxylase: lysA (AOC20_00470).

[Reaction sequence 9]
1. Oxaloacetate <=> Phosphoenolpyruvate. GTP + Oxaloacetate <=> GDP + Phosphoenolpyruvate + CO2 (R00431, EC 4.1.1.32). Catalysed by phosphoenolpyruvate carboxykinase (GTP): AOC20_09675. Alternatively: ITP + Oxaloacetate <=> IDP + Phosphoenolpyruvate + CO2 (R00726, EC 4.1.1.32). Catalysed by phosphoenolpyruvate carboxykinase (GTP): AOC20_09675.
2. Phosphoenolpyruvate <=> 2-Phospho-D-glycerate. 2-Phospho-D-glycerate <=> Phosphoenolpyruvate + H2O (R00658, EC 4.2.1.11). Catalysed by enolase 1/2/3: eno (AOC20_04695).
3. 2-Phospho-D-glycerate <=> 3-Phospho-D-glycerate (R01518, EC 5.4.2.11). Catalysed by 2,3-bisphosphoglycerate-dependent phosphoglycerate mutase: gpmA (AOC20_09035); 2,3-bisphosphoglycerate-dependent phosphoglycerate mutase: AOC20_09505.
4. 3-Phospho-D-glycerate <=> 3-Phospho-D-glyceroyl phosphate. ATP + 3-Phospho-D-glycerate <=> ADP + 3-Phospho-D-glyceroyl phosphate (R01512, EC 2.7.2.3). Catalysed by phosphoglycerate kinase: AOC20_08415.
5. 3-Phospho-D-glyceroyl phosphate <=> D-Glyceraldehyde 3-phosphate. D-Glyceraldehyde 3-phosphate + Orthophosphate + NAD+ <=> 3-Phospho-D-glyceroyl phosphate + NADH + H+ (R01061, EC 1.2.1.12). Catalysed by glyceraldehyde 3-phosphate dehydrogenase (phosphorylating): gap (AOC20_01215).
6. D-Glyceraldehyde 3-phosphate <=> Glycerone phosphate (R01015, EC 5.3.1.1). Catalysed by triosephosphate isomerase (TIM): AOC20_05140.
7. Glycerone phosphate + D-Glyceraldehyde 3-phosphate <=> D-Fructose 1,6-bisphosphate. D-Fructose 1,6-bisphosphate <=> Glycerone phosphate + D-Glyceraldehyde 3-phosphate (R01068, EC 4.1.2.13). Catalysed by fructose-bisphosphate aldolase, class II: AOC20_08405.
8. D-Fructose 1,6-bisphosphate <=> D-Fructose 6-phosphate. D-Fructose 1,6-bisphosphate + H2O <=> D-Fructose 6-phosphate + Orthophosphate (R00762, EC 3.1.3.11). Catalysed by fructose-1,6-bisphosphatase I: AOC20_06495.

[Reaction sequence 10]
1. ADP <=> dADP. dADP + Thioredoxin disulfide + H2O <=> Thioredoxin + ADP (R02017, EC 1.17.4.1). Catalysed by ribonucleoside-diphosphate reductase alpha chain: AOC20_01095; ribonucleoside-diphosphate reductase beta chain: AOC20_01100.
2. dADP <=> dATP. ATP + dADP <=> ADP + dATP (R01137, EC 2.7.4.6). Catalysed by nucleoside-diphosphate kinase: ndk (AOC20_03340).
3. New starting compound: GDP <=> dGDP. dGDP + Thioredoxin disulfide + H2O <=> GDP + Thioredoxin (R02019, EC 1.17.4.1). Catalysed by ribonucleoside-diphosphate reductase alpha chain: AOC20_01095; ribonucleoside-diphosphate reductase beta chain: AOC20_01100.
4. dGDP <=> dGTP. ATP + dGDP <=> ADP + dGTP (R01857, EC 2.7.4.6). Catalysed by nucleoside-diphosphate kinase: ndk.
5. New starting compound: CDP <=> dCDP. dCDP + Thioredoxin disulfide + H2O <=> Thioredoxin + CDP (R02024, EC 1.17.4.1). Catalysed by ribonucleoside-diphosphate reductase alpha chain: AOC20_01095; ribonucleoside-diphosphate reductase beta chain: AOC20_01100.
6. dCDP <=> dCTP. ATP + dCDP <=> ADP + dCTP (R02326, EC 2.7.4.6). Catalysed by nucleoside-diphosphate kinase: ndk.
7. New starting compound: UDP <=> dUDP. dUDP + Thioredoxin disulfide + H2O <=> Thioredoxin + UDP (R02018, EC 1.17.4.1). Catalysed by ribonucleoside-diphosphate reductase alpha chain: AOC20_01095; ribonucleoside-diphosphate reductase beta chain: AOC20_01100.
8. dUDP <=> dUTP. ATP + dUDP <=> ADP + dUTP (R02331, EC 2.7.4.6). Catalysed by nucleoside-diphosphate kinase: ndk.

[Reaction sequence 11]
1. GTP <=> Formamidopyrimidine nucleoside triphosphate. Reaction R00428 (AOC20_01565, AOC20_07870), as in step 1 of reaction sequence 2.
2. Formamidopyrimidine nucleoside triphosphate <=> 2,5-Diaminopyrimidine nucleoside triphosphate. Reaction R05046 (AOC20_01565, AOC20_07870), as in step 2 of reaction sequence 2.
3. 2,5-Diaminopyrimidine nucleoside triphosphate <=> 2,5-Diamino-6-(5'-triphosphoryl-3',4'-trihydroxy-2'-oxopentyl)-amino-4-oxopyrimidine. Reaction R05048 (AOC20_01565, AOC20_07870), as in step 3 of reaction sequence 2.
4. 2,5-Diamino-6-(5'-triphosphoryl-3',4'-trihydroxy-2'-oxopentyl)-amino-4-oxopyrimidine <=> 7,8-Dihydroneopterin 3'-triphosphate. Reaction R04639 (AOC20_01565, AOC20_07870), as in step 4 of reaction sequence 2.
5. 7,8-Dihydroneopterin 3'-triphosphate <=> 6-Carboxy-5,6,7,8-tetrahydropterin. 7,8-Dihydroneopterin 3'-triphosphate + H2O <=> 6-Carboxy-5,6,7,8-tetrahydropterin + Acetaldehyde + Triphosphate (R09959, EC 4.1.2.50). Catalysed by 6-pyruvoyltetrahydropterin/6-carboxytetrahydropterin synthase: queD (AOC20_02775).
6. 6-Carboxy-5,6,7,8-tetrahydropterin <=> 7-Carboxy-7-carbaguanine. 6-Carboxy-5,6,7,8-tetrahydropterin <=> 7-Carboxy-7-carbaguanine + Ammonia (R10002, EC 4.3.99.3). Catalysed by 7-carboxy-7-deazaguanine synthase: queE (AOC20_02770).
7. 7-Carboxy-7-carbaguanine <=> 7-Cyano-7-carbaguanine. 2 ATP + Ammonia + 7-Carboxy-7-carbaguanine <=> 2 AMP + 2 Diphosphate + 7-Cyano-7-carbaguanine (R09978, EC 6.3.4.20). Catalysed by 7-cyano-7-deazaguanine synthase: queC (AOC20_01440).
8. 7-Cyano-7-carbaguanine <=> 7-Aminomethyl-7-carbaguanine. 7-Aminomethyl-7-carbaguanine + 2 NADP+ <=> 7-Cyano-7-carbaguanine + 2 NADPH + 2 H+ (R07605, EC 1.7.1.13). Catalysed by 7-cyano-7-deazaguanine reductase: queF (AOC20_08800).

[Reaction sequence 12]
1. Phosphoenolpyruvate + D-Erythrose 4-phosphate <=> 2-Dehydro-3-deoxy-D-arabino-heptonate 7-phosphate. Phosphoenolpyruvate + D-Erythrose 4-phosphate + H2O <=> 2-Dehydro-3-deoxy-D-arabino-heptonate 7-phosphate + Orthophosphate (R01826, EC 2.5.1.54). Catalysed by 3-deoxy-7-phosphoheptulonate synthase: AOC20_08235.
2. 2-Dehydro-3-deoxy-D-arabino-heptonate 7-phosphate <=> 3-Dehydroquinate. 2-Dehydro-3-deoxy-D-arabino-heptonate 7-phosphate <=> 3-Dehydroquinate + Orthophosphate (R03083, EC 4.2.3.4). Catalysed by 3-dehydroquinate synthase: aroB (AOC20_00480).
3. 3-Dehydroquinate <=> 3-Dehydroshikimate. 3-Dehydroquinate <=> 3-Dehydroshikimate + H2O (R03084, EC 4.2.1.10). Catalysed by 3-dehydroquinate dehydratase II: aroQ (AOC20_01130).
4. 3-Dehydroshikimate <=> Shikimate. Shikimate + NADP+ <=> 3-Dehydroshikimate + NADPH + H+ (R02413, EC 1.1.1.25). Catalysed by shikimate dehydrogenase: aroE (AOC20_01160).
5. Shikimate <=> Shikimate 3-phosphate. ATP + Shikimate <=> ADP + Shikimate 3-phosphate (R02412, EC 2.7.1.71). Catalysed by shikimate kinase: AOC20_00485.
6. Shikimate 3-phosphate <=> 5-O-(1-Carboxyvinyl)-3-phosphoshikimate. Phosphoenolpyruvate + Shikimate 3-phosphate <=> Orthophosphate + 5-O-(1-Carboxyvinyl)-3-phosphoshikimate (R03460, EC 2.5.1.19). Catalysed by 3-phosphoshikimate 1-carboxyvinyltransferase: aroA (AOC20_07290).
7. 5-O-(1-Carboxyvinyl)-3-phosphoshikimate <=> Chorismate. 5-O-(1-Carboxyvinyl)-3-phosphoshikimate <=> Chorismate + Orthophosphate (R01714, EC 4.2.3.5). Catalysed by chorismate synthase: aroC (AOC20_04840).

[Reaction sequence 13]
1. D-Fructose 6-phosphate <=> D-Glucosamine 6-phosphate. L-Glutamine + D-Fructose 6-phosphate <=> L-Glutamate + D-Glucosamine 6-phosphate (R00768, EC 2.6.1.16). Catalysed by glutamine---fructose-6-phosphate transaminase (isomerizing): glmS (AOC20_09250).
2. D-Glucosamine 6-phosphate <=> alpha-D-Glucosamine 1-phosphate. alpha-D-Glucosamine 1-phosphate <=> D-Glucosamine 6-phosphate (R02060, EC 5.4.2.10). Catalysed by phosphoglucosamine mutase: glmM (AOC20_04935).
3. alpha-D-Glucosamine 1-phosphate <=> N-Acetyl-alpha-D-glucosamine 1-phosphate. Acetyl-CoA + alpha-D-Glucosamine 1-phosphate <=> CoA + N-Acetyl-alpha-D-glucosamine 1-phosphate (R05332, EC 2.3.1.157). Catalysed by bifunctional UDP-N-acetylglucosamine pyrophosphorylase / glucosamine-1-phosphate N-acetyltransferase: glmU (AOC20_09255).
4. N-Acetyl-alpha-D-glucosamine 1-phosphate <=> UDP-N-acetyl-alpha-D-glucosamine. UTP + N-Acetyl-alpha-D-glucosamine 1-phosphate <=> Diphosphate + UDP-N-acetyl-alpha-D-glucosamine (R00416, EC 2.7.7.23). Catalysed by bifunctional UDP-N-acetylglucosamine pyrophosphorylase / glucosamine-1-phosphate N-acetyltransferase: glmU.
5. UDP-N-acetyl-alpha-D-glucosamine <=> UDP-N-acetyl-3-(1-carboxyvinyl)-D-glucosamine. Phosphoenolpyruvate + UDP-N-acetyl-alpha-D-glucosamine <=> UDP-N-acetyl-3-(1-carboxyvinyl)-D-glucosamine + Orthophosphate (R00660, EC 2.5.1.7). Catalysed by UDP-N-acetylglucosamine 1-carboxyvinyltransferase: murA (AOC20_00565).
6. UDP-N-acetyl-3-(1-carboxyvinyl)-D-glucosamine <=> UDP-N-acetylmuramate. UDP-N-acetylmuramate + NAD+ <=> UDP-N-acetyl-3-(1-carboxyvinyl)-D-glucosamine + NADH + H+ (R03191, EC 1.3.1.98). Catalysed by UDP-N-acetylmuramate dehydrogenase: murB (AOC20_01540). Alternatively: UDP-N-acetylmuramate + NADP+ <=> UDP-N-acetyl-3-(1-carboxyvinyl)-D-glucosamine + NADPH + H+ (R03192, EC 1.3.1.98). Catalysed by UDP-N-acetylmuramate dehydrogenase: murB.

[Reaction sequence 14]
1. Chorismate <=> Anthranilate. Chorismate + Ammonia <=> Anthranilate + Pyruvate + H2O (R00985, EC 4.1.3.27). Catalysed by anthranilate synthase component I: AOC20_00815; anthranilate synthase component II: AOC20_00810. Alternatively: Chorismate + L-Glutamine <=> Anthranilate + Pyruvate + L-Glutamate (R00986, EC 4.1.3.27). Catalysed by anthranilate synthase component I: AOC20_00815; anthranilate synthase component II: AOC20_00810.
2. Anthranilate <=> N-(5-Phospho-D-ribosyl)anthranilate. N-(5-Phospho-D-ribosyl)anthranilate + Diphosphate <=> Anthranilate + 5-Phospho-alpha-D-ribose 1-diphosphate (R01073, EC 2.4.2.18). Catalysed by anthranilate phosphoribosyltransferase: trpD (AOC20_00805).
3. N-(5-Phospho-D-ribosyl)anthranilate <=> 1-(2-Carboxyphenylamino)-1-deoxy-D-ribulose 5-phosphate (R03509, EC 5.3.1.24). Catalysed by phosphoribosylanthranilate isomerase: AOC20_03765.
4. 1-(2-Carboxyphenylamino)-1-deoxy-D-ribulose 5-phosphate <=> Indoleglycerol phosphate. 1-(2-Carboxyphenylamino)-1-deoxy-D-ribulose 5-phosphate <=> Indoleglycerol phosphate + CO2 + H2O (R03508, EC 4.1.1.48). Catalysed by indole-3-glycerol phosphate synthase: trpC (AOC20_00800).
5. Indoleglycerol phosphate <=> L-Tryptophan. L-Serine + Indoleglycerol phosphate <=> L-Tryptophan + D-Glyceraldehyde 3-phosphate + H2O (R02722, EC 4.2.1.20). Catalysed by tryptophan synthase alpha chain: AOC20_03775; tryptophan synthase beta chain: trpB (AOC20_03770).

[Reaction sequence 15]
1. Acetyl-CoA + Oxaloacetate <=> Citrate. Reaction R00351 (gltA), as in step 1 of reaction sequence 3.
2. Citrate <=> cis-Aconitate. Reaction R01325 (AOC20_04675), as in step 2 of reaction sequence 3.
3. cis-Aconitate <=> Isocitrate. Reaction R01900 (AOC20_04675), as in step 2 of reaction sequence 3.
4. Isocitrate <=> Glyoxylate. Isocitrate <=> Succinate + Glyoxylate (R00479, EC 4.1.3.1). Catalysed by isocitrate/methylisocitrate lyase: aceA (AOC20_02380).
5. Acetyl-CoA + Glyoxylate <=> (S)-Malate. (S)-Malate + CoA <=> Acetyl-CoA + H2O + Glyoxylate (R00472, EC 2.3.3.9). Catalysed by malate synthase: AOC20_03405.
6. (S)-Malate <=> Oxaloacetate. Reaction R00342 (AOC20_03690), as in step 10 of reaction sequence 3.

[Reaction sequence 16]
1. L-Aspartate <=> 4-Phospho-L-aspartate. Reaction R00480 (AOC20_04205), as in step 1 of reaction sequence 8.
2. 4-Phospho-L-aspartate <=> L-Aspartate 4-semialdehyde. Reaction R02291 (asd), as in step 2 of reaction sequence 8.
3. L-Aspartate 4-semialdehyde <=> L-Homoserine. L-Homoserine + NAD+ <=> L-Aspartate 4-semialdehyde + NADH + H+ (R01773, EC 1.1.1.3). Catalysed by homoserine dehydrogenase: AOC20_02340. Alternatively: L-Homoserine + NADP+ <=> L-Aspartate 4-semialdehyde + NADPH + H+ (R01775, EC 1.1.1.3). Catalysed by homoserine dehydrogenase: AOC20_02340.
4. L-Homoserine <=> O-Phospho-L-homoserine. ATP + L-Homoserine <=> ADP + O-Phospho-L-homoserine (R01771, EC 2.7.1.39). Catalysed by homoserine kinase type II: AOC20_07920.
5. O-Phospho-L-homoserine <=> L-Threonine. O-Phospho-L-homoserine + H2O <=> L-Threonine + Orthophosphate (R01466, EC 4.2.3.1). Catalysed by threonine synthase: AOC20_02345.

[Reaction sequence 17]
1. UDP <=> dUDP. Reaction R02018 (AOC20_01095, AOC20_01100), as in step 7 of reaction sequence 10.
2. dUDP <=> dUTP. Reaction R02331 (ndk), as in step 8 of reaction sequence 10.
3. dUTP <=> dUMP. dUTP + H2O <=> dUMP + Diphosphate (R02100, EC 3.6.1.23). Catalysed by dUTP diphosphatase: dut (AOC20_08070).
4. dUMP <=> dTMP. dUMP + 5,10-Methylenetetrahydrofolate <=> Dihydrofolate + dTMP (R02101, EC 2.1.1.45). Catalysed by thymidylate synthase: AOC20_02055.
5. dTMP <=> dTDP. ATP + dTMP <=> ADP + dTDP (R02094, EC 2.7.4.9). Catalysed by dTMP kinase: AOC20_04785.
6. dTDP <=> dTTP. ATP + dTDP <=> ADP + dTTP (R02093, EC 2.7.4.6). Catalysed by nucleoside-diphosphate kinase: ndk.

[Reaction sequence 18]
1. L-Glutamate <=> N-Acetyl-L-glutamate. Acetyl-CoA + L-Glutamate <=> CoA + N-Acetyl-L-glutamate (R00259, EC 2.3.1.1). Catalysed by glutamate N-acetyltransferase / amino-acid N-acetyltransferase: argJ (AOC20_00965); amino-acid N-acetyltransferase: argA (AOC20_03485).
2. N-Acetyl-L-glutamate <=> N-Acetyl-L-glutamate 5-phosphate. ATP + N-Acetyl-L-glutamate <=> ADP + N-Acetyl-L-glutamate 5-phosphate (R02649, EC 2.7.2.8). Catalysed by acetylglutamate kinase: argB (AOC20_09360).
3. N-Acetyl-L-glutamate 5-phosphate <=> N-Acetyl-L-glutamate 5-semialdehyde. N-Acetyl-L-glutamate 5-semialdehyde + Orthophosphate + NADP+ <=> N-Acetyl-L-glutamate 5-phosphate + NADPH + H+ (R03443, EC 1.2.1.38). Catalysed by N-acetyl-gamma-glutamyl-phosphate reductase: AOC20_08705.
4. N-Acetyl-L-glutamate 5-semialdehyde <=> N-Acetylornithine. N-Acetylornithine + 2-Oxoglutarate <=> N-Acetyl-L-glutamate 5-semialdehyde + L-Glutamate (R02283, EC 2.6.1.11). Catalysed by acetylornithine/N-succinyldiaminopimelate aminotransferase: AOC20_07980.
5. N-Acetylornithine <=> L-Ornithine. N-Acetylornithine + L-Glutamate <=> L-Ornithine + N-Acetyl-L-glutamate (R02282, EC 2.3.1.35). Catalysed by glutamate N-acetyltransferase / amino-acid N-acetyltransferase: argJ.

[Reaction sequence 19]
1. IMP <=> Xanthosine 5'-phosphate. IMP + NAD+ + H2O <=> Xanthosine 5'-phosphate + NADH + H+ (R01130, EC 1.1.1.205). Catalysed by IMP dehydrogenase: guaB (AOC20_02745).
2. Xanthosine 5'-phosphate <=> GMP. ATP + Xanthosine 5'-phosphate + Ammonia <=> AMP + Diphosphate + GMP (R01230, EC 6.3.5.2). Catalysed by GMP synthase (glutamine-hydrolysing): guaA (AOC20_02750). Alternatively: ATP + Xanthosine 5'-phosphate + L-Glutamine + H2O <=> AMP + Diphosphate + GMP + L-Glutamate (R01231, EC 6.3.5.2). Catalysed by GMP synthase (glutamine-hydrolysing): guaA.
3. GMP <=> GDP. ATP + GMP <=> ADP + GDP (R00332, EC 2.7.4.8). Catalysed by guanylate kinase: gmk (AOC20_05265).
4. GDP <=> GTP. ATP + GDP <=> ADP + GTP (R00330, EC 2.7.4.6). Catalysed by nucleoside-diphosphate kinase: ndk.

[Reaction sequence 20]
1. UMP <=> UDP. ATP + UMP <=> ADP + UDP (R00158, EC 2.7.4.22). Catalysed by uridylate kinase: AOC20_02630.
2. UDP <=> UTP. ATP + UDP <=> ADP + UTP (R00156, EC 2.7.4.6). Catalysed by nucleoside-diphosphate kinase: ndk.
3. UTP <=> CTP. ATP + UTP + Ammonia <=> ADP + Orthophosphate + CTP (R00571, EC 6.3.4.2). Catalysed by CTP synthase: AOC20_04685. Alternatively: ATP + UTP + L-Glutamine + H2O <=> ADP + Orthophosphate + CTP + L-Glutamate (R00573, EC 6.3.4.2). Catalysed by CTP synthase: AOC20_04685.
4. CTP <=> CDP. ATP + CDP <=> ADP + CTP (R00570, EC 2.7.4.6). Catalysed by nucleoside-diphosphate kinase: ndk.

[Reaction sequence 21]
1. Sedoheptulose 7-phosphate <=> D-glycero-beta-D-manno-Heptose 7-phosphate (R05645, EC 5.3.1.28). Catalysed by D-sedoheptulose 7-phosphate isomerase: AOC20_00170.
2. D-glycero-beta-D-manno-Heptose 7-phosphate <=> D-glycero-beta-D-manno-Heptose 1,7-bisphosphate. ATP + D-glycero-beta-D-manno-Heptose 7-phosphate <=> ADP + D-glycero-beta-D-manno-Heptose 1,7-bisphosphate (R05646, EC 2.7.1.167). Catalysed by D-glycero-beta-D-manno-heptose-7-phosphate kinase: rfaE1 (AOC20_07260).
3. D-glycero-beta-D-manno-Heptose 1,7-bisphosphate <=> D-glycero-beta-D-manno-Heptose 1-phosphate. D-glycero-beta-D-manno-Heptose 1,7-bisphosphate + H2O <=> D-glycero-beta-D-manno-Heptose 1-phosphate + Orthophosphate (R05647, EC 3.1.3.82). Catalysed by D-glycero-D-manno-heptose 1,7-bisphosphate phosphatase: gmhB (AOC20_08610).
4. D-glycero-beta-D-manno-Heptose 1-phosphate <=> ADP-D-glycero-beta-D-manno-heptose. ATP + D-glycero-beta-D-manno-Heptose 1-phosphate <=> Diphosphate + ADP-D-glycero-beta-D-manno-heptose (R05644, EC 2.7.7.70). Catalysed by D-glycero-beta-D-manno-heptose 1-phosphate adenylyltransferase: rfaE2 (AOC20_09140).
5. ADP-D-glycero-beta-D-manno-heptose <=> ADP-L-glycero-beta-D-manno-heptose (R05176, EC 5.1.3.20). Catalysed by ADP-L-glycero-D-manno-heptose 6-epimerase: rfaD (AOC20_07255).

[Reaction sequence 22]
1. L-Aspartate <=> Iminoaspartate. L-Aspartate + Oxygen <=> Iminoaspartate + Hydrogen peroxide (R00481, EC 1.4.3.16). Catalysed by L-aspartate oxidase: nadB (AOC20_05415).
2. Iminoaspartate <=> Quinolinate. Quinolinate + 2 H2O + Orthophosphate <=> Iminoaspartate + Glycerone phosphate (R04292, EC 2.5.1.72). Catalysed by quinolinate synthase: nadA (AOC20_05400).
3. Quinolinate <=> Nicotinate D-ribonucleotide. Nicotinate D-ribonucleotide + Diphosphate + CO2 <=> Quinolinate + 5-Phospho-alpha-D-ribose 1-diphosphate (R03348, EC 2.4.2.19). Catalysed by nicotinate-nucleotide pyrophosphorylase (carboxylating): AOC20_05405.
4. Nicotinate D-ribonucleotide <=> Deamino-NAD+. ATP + Nicotinate D-ribonucleotide <=> Diphosphate + Deamino-NAD+ (R03005, EC 2.7.7.18). Catalysed by nicotinate-nucleotide adenylyltransferase: nadD (AOC20_06760).
5. Deamino-NAD+ <=> NAD+. ATP + Deamino-NAD+ + L-Glutamine + H2O <=> AMP + Diphosphate + NAD+ + L-Glutamate (R00257, EC 6.3.5.1). Catalysed by NAD+ synthase (glutamine-hydrolysing): AOC20_06380.

[Reaction sequence 23]
1. D-Fructose 6-phosphate + D-Glyceraldehyde 3-phosphate <=> D-Erythrose 4-phosphate + D-Xylulose 5-phosphate (R01067, EC 2.2.1.1). Catalysed by transketolase: tkt (AOC20_01210).
2. D-Erythrose 4-phosphate + D-Fructose 6-phosphate <=> Sedoheptulose 7-phosphate + D-Glyceraldehyde 3-phosphate. Sedoheptulose 7-phosphate + D-Glyceraldehyde 3-phosphate <=> D-Erythrose 4-phosphate + D-Fructose 6-phosphate (R08575, EC 2.2.1.2). Catalysed by transaldolase: tal (AOC20_03465).
3. Sedoheptulose 7-phosphate + D-Glyceraldehyde 3-phosphate <=> D-Ribose 5-phosphate + D-Xylulose 5-phosphate (R01641, EC 2.2.1.1). Catalysed by transketolase: tkt.
4. D-Xylulose 5-phosphate <=> D-Ribulose 5-phosphate. D-Ribulose 5-phosphate <=> D-Xylulose 5-phosphate (R01529, EC 5.1.3.1). Catalysed by ribulose-phosphate 3-epimerase: rpe (AOC20_00820).
5. D-Ribulose 5-phosphate <=> D-Ribose 5-phosphate. D-Ribose 5-phosphate <=> D-Ribulose 5-phosphate (R01056, EC 5.3.1.6). Catalysed by ribose 5-phosphate isomerase A: rpiA (AOC20_03470).

[Reaction sequence 24]
1. Pantothenate <=> D-4'-Phosphopantothenate. ATP + Pantothenate <=> ADP + D-4'-Phosphopantothenate (R03018, EC 2.7.1.33). Catalysed by type III pantothenate kinase: AOC20_09135.
2. D-4'-Phosphopantothenate <=> (R)-4'-Phosphopantothenoyl-L-cysteine. CTP + D-4'-Phosphopantothenate + L-Cysteine <=> CMP + Diphosphate + (R)-4'-Phosphopantothenoyl-L-cysteine (R04231, EC 6.3.2.5). Catalysed by phosphopantothenoylcysteine decarboxylase / phosphopantothenate---cysteine ligase: coaBC (AOC20_08065).
3. (R)-4'-Phosphopantothenoyl-L-cysteine <=> Pantetheine 4'-phosphate. (R)-4'-Phosphopantothenoyl-L-cysteine <=> Pantetheine 4'-phosphate + CO2 (R03269, EC 4.1.1.36). Catalysed by phosphopantothenoylcysteine decarboxylase / phosphopantothenate---cysteine ligase: coaBC.
4. Pantetheine 4'-phosphate <=> Dephospho-CoA. ATP + Pantetheine 4'-phosphate <=> Diphosphate + Dephospho-CoA (R03035, EC 2.7.7.3). Catalysed by pantetheine-phosphate adenylyltransferase: coaD (AOC20_08915).
5. Dephospho-CoA <=> CoA. ATP + Dephospho-CoA <=> ADP + CoA (R00130, EC 2.7.1.24). Catalysed by dephospho-CoA kinase: AOC20_00985.

[Reaction sequence 25]
1. Pimeloyl-[acyl-carrier protein] <=> 8-Amino-7-oxononanoate. Pimeloyl-[acyl-carrier protein] + L-Alanine <=> 8-Amino-7-oxononanoate + Acyl-carrier protein + CO2 (R10124, EC 2.3.1.47). Catalysed by 8-amino-7-oxononanoate synthase: AOC20_00850.
2. New starting compound: Pimeloyl-CoA <=> 8-Amino-7-oxononanoate. Pimeloyl-CoA + L-Alanine <=> 8-Amino-7-oxononanoate + CoA + CO2 (R03210, EC 2.3.1.47). Catalysed by 8-amino-7-oxononanoate synthase: AOC20_00850.
3. 8-Amino-7-oxononanoate <=> 7,8-Diaminononanoate. S-Adenosyl-L-methionine + 8-Amino-7-oxononanoate <=> S-Adenosyl-4-methylthio-2-oxobutanoate + 7,8-Diaminononanoate (R03231, EC 2.6.1.62). Catalysed by adenosylmethionine---8-amino-7-oxononanoate aminotransferase: AOC20_00855.
4. 7,8-Diaminononanoate <=> Dethiobiotin. ATP + 7,8-Diaminononanoate + CO2 <=> ADP + Orthophosphate + Dethiobiotin (R03182, EC 6.3.3.3). Catalysed by dethiobiotin synthetase: bioD (AOC20_00845).
5. Dethiobiotin <=> Biotin. Dethiobiotin + Sulfur donor + 2 S-Adenosyl-L-methionine + 2 e- + 2 H+ <=> Biotin + 2 L-Methionine + 2 5'-Deoxyadenosine (R01078, EC 2.8.1.6). Catalysed by biotin synthase: bioB (AOC20_00860).

[Reaction sequence 26]
1. GTP <=> (8S)-3',8-Cyclo-7,8-dihydroguanosine 5'-triphosphate. GTP + S-Adenosyl-L-methionine + Reduced acceptor <=> (8S)-3',8-Cyclo-7,8-dihydroguanosine 5'-triphosphate + 5'-Deoxyadenosine + L-Methionine + Acceptor (R09394, EC 4.1.99.22). Catalysed by GTP 3',8-cyclase: moaA (AOC20_02090).
2. (8S)-3',8-Cyclo-7,8-dihydroguanosine 5'-triphosphate <=> Precursor Z. (8S)-3',8-Cyclo-7,8-dihydroguanosine 5'-triphosphate + H2O <=> Precursor Z + Diphosphate (R11372, EC 4.6.1.17). Catalysed by cyclic pyranopterin monophosphate synthase: moaC (AOC20_08450).
3. Precursor Z <=> Molybdopterin. Precursor Z + 2 Thiocarboxy-[sulfur-carrier protein] <=> Molybdopterin + 2 Sulfur-carrier protein (R09395, EC 2.8.1.12). Catalysed by molybdopterin synthase catalytic subunit: moaE (AOC20_02360).
4. Molybdopterin <=> Adenylated molybdopterin. ATP + Molybdopterin <=> Diphosphate + Adenylated molybdopterin (R09726, EC 2.7.7.75). Catalysed by molybdopterin adenylyltransferase: mog (AOC20_07155).
5. Adenylated molybdopterin <=> Molybdoenzyme molybdenum cofactor. Adenylated molybdopterin + Molybdate <=> Molybdoenzyme molybdenum cofactor + AMP + H2O (R09735, EC 2.10.1.1). Catalysed by molybdopterin molybdotransferase: AOC20_02080, AOC20_02350.

[Reaction sequence 27]
1. IMP <=> N6-(1,2-Dicarboxyethyl)-AMP. GTP + IMP + L-Aspartate <=> GDP + Orthophosphate + N6-(1,2-Dicarboxyethyl)-AMP (R01135, EC 6.3.4.4). Catalysed by adenylosuccinate synthase: AOC20_03400.
2. N6-(1,2-Dicarboxyethyl)-AMP <=> AMP. N6-(1,2-Dicarboxyethyl)-AMP <=> Fumarate + AMP (R01083, EC 4.3.2.2). Catalysed by adenylosuccinate lyase: purB.
3. AMP <=> ADP. ATP + AMP <=> 2 ADP (R00127, EC 2.7.4.3). Catalysed by adenylate kinase: adk (AOC20_01495).
4. ADP <=> ATP. ATP + NDP <=> ADP + Nucleoside triphosphate (R00331, EC 2.7.4.6). Catalysed by nucleoside-diphosphate kinase: ndk.

[Reaction sequence 28]
1. D-Ribulose 5-phosphate <=> D-Arabinose 5-phosphate. D-Arabinose 5-phosphate <=> D-Ribulose 5-phosphate (R01530, EC 5.3.1.13). Catalysed by arabinose-5-phosphate isomerase: AOC20_08825.
2. D-Arabinose 5-phosphate <=> 3-Deoxy-D-manno-octulosonate 8-phosphate. 3-Deoxy-D-manno-octulosonate 8-phosphate + Orthophosphate <=> Phosphoenolpyruvate + D-Arabinose 5-phosphate + H2O (R03254, EC 2.5.1.55). Catalysed by 2-dehydro-3-deoxyphosphooctonate aldolase (KDO 8-P synthase): kdsA (AOC20_04690).
3. 3-Deoxy-D-manno-octulosonate 8-phosphate <=> 3-Deoxy-D-manno-octulosonate. 3-Deoxy-D-manno-octulosonate 8-phosphate + H2O <=> 3-Deoxy-D-manno-octulosonate + Orthophosphate (R03350, EC 3.1.3.45). Catalysed by 3-deoxy-D-manno-octulosonate 8-phosphate phosphatase (KDO 8-P phosphatase): AOC20_08830.
4. 3-Deoxy-D-manno-octulosonate <=> CMP-3-deoxy-D-manno-octulosonate. CTP + 3-Deoxy-D-manno-octulosonate <=> Diphosphate + CMP-3-deoxy-D-manno-octulosonate (R03351, EC 2.7.7.38). Catalysed by 3-deoxy-manno-octulosonate cytidylyltransferase (CMP-KDO synthetase): kdsB (AOC20_01500).

[Reaction sequence 29]
1. 3-Methyl-2-oxobutanoic acid + Acetyl-CoA <=> alpha-Isopropylmalate. alpha-Isopropylmalate + CoA <=> Acetyl-CoA + 3-Methyl-2-oxobutanoic acid + H2O (R01213, EC 2.3.3.13). Catalysed by 2-isopropylmalate synthase: AOC20_05165.
2. alpha-Isopropylmalate => (2R,3S)-3-Isopropylmalate. alpha-Isopropylmalate <=> 2-Isopropylmaleate + H2O (R03968, EC 4.2.1.33). Catalysed by 3-isopropylmalate/(R)-2-methylmalate dehydratase large subunit: leuC (AOC20_03730); 3-isopropylmalate/(R)-2-methylmalate dehydratase small subunit: leuD (AOC20_03740). Then: (2R,3S)-3-Isopropylmalate <=> 2-Isopropylmaleate + H2O (R04001, EC 4.2.1.33). Catalysed by 3-isopropylmalate/(R)-2-methylmalate dehydratase large subunit: leuC; 3-isopropylmalate/(R)-2-methylmalate dehydratase small subunit: leuD.
3. (2R,3S)-3-Isopropylmalate <=> 4-Methyl-2-oxopentanoate. (2R,3S)-3-Isopropylmalate + NAD+ <=> (2S)-2-Isopropyl-3-oxosuccinate + NADH + H+ (R04426, EC 1.1.1.85). Catalysed by 3-isopropylmalate dehydrogenase: leuB (AOC20_03745). Then: 4-Methyl-2-oxopentanoate + CO2 <=> (2S)-2-Isopropyl-3-oxosuccinate (R01652). Non-enzymatic.

[Reaction sequence 30 (genes listed for only part of it)]
1. Acetyl-CoA <=> Malonyl-CoA. ATP + Acetyl-CoA + HCO3- <=> ADP + Orthophosphate + Malonyl-CoA (R00742, EC 6.4.1.2). Catalysed by acetyl-CoA carboxylase, biotin carboxylase subunit: accC (AOC20_01120); acetyl-CoA carboxylase carboxyl transferase subunit alpha: AOC20_04195; acetyl-CoA carboxylase carboxyl transferase subunit beta: AOC20_03780; acetyl-CoA carboxylase biotin carboxyl carrier protein: AOC20_01125.
2. Malonyl-CoA <=> Malonyl-[acyl-carrier protein]. Malonyl-CoA + Acyl-carrier protein <=> CoA + Malonyl-[acyl-carrier protein] (R01626, EC 2.3.1.39). Catalysed by [acyl-carrier-protein] S-malonyltransferase: fabD (AOC20_02145).
3. From the substrate of step 1: Acetyl-CoA <=> Acetyl-[acyl-carrier protein]. Reaction R01624. No gene is listed for this step.
4. Acetyl-[acyl-carrier protein] + Malonyl-[acyl-carrier protein] <=> Acetoacetyl-[acp]. Reaction R04355 (fabF), as in step 1 of reaction sequence 1.
  Alternative to steps 3-4: Acetyl-CoA + Malonyl-[acyl-carrier protein] <=> Acetoacetyl-[acp]. Acetyl-CoA + Malonyl-[acyl-carrier protein] <=> Acetoacetyl-[acp] + CoA + CO2 (R10707, EC 2.3.1.180). Catalysed by 3-oxoacyl-[acyl-carrier-protein] synthase III: AOC20_02140.

[Reaction sequence 31]
1. D-Glucose 1-phosphate <=> dTDP-glucose. dTTP + D-Glucose 1-phosphate <=> Diphosphate + dTDP-glucose (R02328, EC 2.7.7.24). Catalysed by glucose-1-phosphate thymidylyltransferase: rfbA (AOC20_01350).
2. dTDP-glucose <=> dTDP-4-oxo-6-deoxy-D-glucose. dTDP-glucose <=> dTDP-4-oxo-6-deoxy-D-glucose + H2O (R06513, EC 4.2.1.46). Catalysed by dTDP-glucose 4,6-dehydratase: rfbB (AOC20_01340).
3. dTDP-4-oxo-6-deoxy-D-glucose <=> dTDP-4-dehydro-beta-L-rhamnose (R06514, EC 5.1.3.13). Catalysed by dTDP-4-dehydrorhamnose 3,5-epimerase: rfbC (AOC20_01355).
4. dTDP-4-dehydro-beta-L-rhamnose <=> dTDP-L-rhamnose. dTDP-L-rhamnose + NADP+ <=> dTDP-4-dehydro-beta-L-rhamnose + NADPH + H+ (R02777, EC 1.1.1.133). Catalysed by dTDP-4-dehydrorhamnose reductase: rfbD (AOC20_01345).

[Reaction sequence 32]
1. Octanoyl-[acp] <=> [Lipoyl-carrier protein E2]-N6-octanoyl-L-lysine. Octanoyl-[acp] + Lipoyl-carrier protein E2 <=> [Lipoyl-carrier protein E2]-N6-octanoyl-L-lysine + Acyl-carrier protein (R12427, EC 2.3.1.181). Catalysed by lipoyl(octanoyl) transferase: lipB (AOC20_09105).

The pathway described above: Metabolic pathways - Polynucleobacter ibericus
KEGG pathway piu01100
